blankName (saracardoso/Metabolic_Models): Cysteine and methionine metabolism
Organism: Homo sapiens
40 reactions and 39 genes.

- H2O + SAH → adenosine + homocysteine in the cytosol. MAR03877 (EC 3.3.1.1), encoded by AHCY or AHCYL2 or AHCYL1. PMID 8093102.
- homocysteine + serine → H2O + L-cystathionine in the cytosol. MAR03879 (EC 4.2.1.22), encoded by CBS. PMID 681363.
- H2O + L-cystathionine → 2-oxobutyrate + cysteine + H+ + NH3 in the cytosol. MAR03881 (EC 4.4.1.1), encoded by CTH. PMID 10212249, 629532. Closed in the default model.
- AKG + cysteine ⇌ glutamate + mercaptopyruvate in the cytosol. MAR03912 (EC 2.6.1.1, 2.6.1.3), encoded by GOT1 or GOT2. PMID 7426616, 7719646.
- 4-methylthio-2-oxobutanoic acid + glutamate → AKG + methionine in the cytosol. MAR05391 (EC 2.6.1.5), encoded by TAT. Closed in the default model.
- 3-sulfopyruvate + glutamate ⇌ AKG + L-cysteate in the cytosol. MAR08066 (EC 2.6.1.1, 2.6.1.3), encoded by GOT1 or GOT2.
- ATP + H2O + methionine → Pi + PPi + SAM in the cytosol. MAR03875 (EC 2.5.1.6), encoded by MAT2B or MAT1A or MAT2A. PMID 7213623.
- H2O + methionine + O2 → 4-methylthio-2-oxobutanoic acid + H+ + H2O2 + NH3 in the cytosol. MAR05390 (EC 1.4.3.2), encoded by IL4I1. Closed in the default model.
- methionine + pyruvate → alanine + 4-Methyl-Thio-Oxo-Butyrate in the cytosol. Methionine Transaminase (EC 3.1.1.3), no gene assigned. PMID 1770796, 3689352, 7848263, 619045. Closed in the default model.
- H+ + 4-Methyl-Thio-Oxo-Butyrate → CO2 + 3-Methyl-Thio-Propionate in the cytosol. Methionine Decarboxylase (EC 3.1.1.3), no gene assigned. PMID 100496, 619045. Closed in the default model.
- H+ + mercaptopyruvate + sulfite → H2S2O3 + pyruvate in the cytosol. MAR03928 (EC 2.8.1.2), encoded by MPST or TST. PMID 1953758, 851908. Closed in the default model.
- cysteine + H2O ⇌ H+ + H2S + NH4+ + pyruvate in the cytosol. L-Cysteine L-Homocysteine-Lyase (Deaminating) (EC 4.4.1.1), encoded by CTH. PMID 10212249, 629532.
- H+ + H2S + serine → cysteine + H2O in the cytosol. MAR04323 (EC 4.2.1.22), encoded by CBS. PMID 681363. Closed in the default model.
- cystine + H+ + NADPH ⇌ 2 cysteine + NADP+ in the cytosol. MAR03995 (EC 1.8.1.9), encoded by ATG9B or TXNRD2 or TXNRD3 or TXNRD1. PMID 18042542.
- cysteine + H2O → 2 H+ + H2S + NH3 + pyruvate in the cytosol. MAR04302 (EC 4.4.1.1, 4.4.1.8), encoded by CTH. PMID 10212249, 629532. Closed in the default model.
- 3-mercaptolactate + cysteine + NAD+ → 3-mercaptolactate-cysteine-disulfide + H+ + NADH in the cytosol. MAR08685, no gene assigned. Closed in the default model.
- cysteine + H+ + sulfite → S-Sulfo-L-Cysteine in the cytosol. Formation of Sulfocysteine, no gene assigned. PMID 2621485. Closed in the default model.
- mercaptopyruvate + sulfite → pyruvate + thiosulfate in the cytosol. MAR06515 (EC 2.8.1.2), encoded by MPST or TST.
- hydrogen-cyanide + mercaptopyruvate → H+ + pyruvate + thiocyanate in the cytosol. MAR06518 (EC 2.8.1.2), encoded by MPST or TST.
- 5-methyl-THF + homocysteine → H+ + methionine + THF in the cytosol. MAR03917 (EC 2.1.1.13), encoded by MTR. PMID 7961628, 9013615.
- H2O + homocysteine-thiolactone ⇌ H+ + homocysteine in the cytosol. MAR03920 (EC 3.1.1.2), encoded by PON1 or PON3 or PON2. PMID 12234471, 11226414.
- 2 GSH + L-Homocystine ⇌ GSSG + 2 homocysteine in the cytosol. Formation of Homocystine, no gene assigned. PMID 6808450, 24302617.
- H2O + N-acetylmethionine → acetate + methionine in the cytosol. MAR03919 (EC 3.5.1.14), encoded by ABHD14A-ACY1 or ACY1. PMID 9518469. Closed in the default model.
- cystine + H+ + NADH → 2 cysteine + NAD+ in the cytosol. MAR03996 (EC 1.8.1.6), no gene assigned. Closed in the default model.
- PAPS + thioredoxin → 2 H+ + oxidized thioredoxin + PAP + sulfite in the cytosol. MAR05381, encoded by SULT1A3.
- methylthioribose-1p → S-methyl-5-thio-D-ribulose-1-phosphate in the cytosol. MAR05385 (EC 5.3.1.23), encoded by MRI1.
- S-methyl-5-thio-D-ribulose-1-phosphate → 2,3-diketo-5-methylthiopentyl-1-phosphate + H2O in the cytosol. MAR05386 (EC 4.2.1.109), encoded by APIP.
- 2,3-diketo-5-methylthiopentyl-1-phosphate + H2O → 1,2-dihydroxy-5-(methylthio)pent-1-en-3-one + Pi in the cytosol. Acireductone Synthase (EC 3.1.3.77), encoded by ENOPH1. PMID 21749716.
- 1,2-dihydroxy-5-(methylthio)pent-1-en-3-one + O2 → 4-methylthio-2-oxobutanoic acid + formate + 2 H+ in the cytosol. Acireductone Dixoygenase 1 (EC 1.13.11.54), encoded by ADI1. PMID 21749716.
- CoA + H+ + N-acetylmethionine → acetyl-CoA + methionine in the mitochondria. MAR05418 (EC 2.3.1.1), encoded by NAGS. PMID 12594532, 12459178. Closed in the default model.
- CoA + H+ + N-acetyl-L-cysteine ⇌ acetyl-CoA + cysteine in the mitochondria. MAR05419 (EC 2.3.1.1), encoded by NAGS. PMID 8898873, 7126172.
- 3-mercaptolactate + NAD+ → H+ + mercaptopyruvate + NADH in the cytosol. MAR06519 (EC 1.1.1.27), encoded by LDHB or UEVLD or LDHC or LDHAL6A or LDHAL6B. Closed in the default model.
- hydrogen-cyanide + thiosulfate → H+ + sulfite + thiocyanate in the mitochondria. MAR06520 (EC 2.8.1.1), encoded by MPST or TST. PMID 1953758, 9070219. Closed in the default model.
- H2O + O2 + sulfite → H2O2 + sulfate in the mitochondria. MAR04189 (EC 1.8.3.1), encoded by SUOX. PMID 12763039, 16475804, 17459792. Closed in the default model.
- dehydroalanine + NADPH + PAPS → L-cysteate + NADP+ + PAP in the cytosol. MAR08062, encoded by SULT1A3.
- (S)-3-sulfolactate + NAD+ ⇌ 3-sulfopyruvate + H+ + NADH in the cytosol. MAR08068 (EC 1.1.1.37), encoded by MDH1 or MDH1B.
- (S)-3-sulfolactate + NAD+ ⇌ 3-sulfopyruvate + H+ + NADH in the mitochondria. MAR08069 (EC 1.1.1.37), encoded by MDH2.
- 3-sulfopyruvate + glutamate ⇌ AKG + L-cysteate in the mitochondria. MAR08067 (EC 2.6.1.1, 2.6.1.3), encoded by GOT2.
- cystine + 2 GSH → 2 cysteine + GSSG in the cytosol. MAR08682, no gene assigned. Closed in the default model.
- O2 + 2 hypotaurine → 2 taurine in the extracellular. Hypotaurine Oxidase, Extracellular, no gene assigned. Closed in the default model.